mgen (cdanielmachado/carveme): Lipopolysaccharide Biosynthesis / Recycling
Organism: Mycoplasmoides genitalium G37
10 reactions.
The model file names no subsystems; reactions are grouped by the subsystem or pathway that their identifiers have in BiGG, VMH, KEGG or MetaCyc, so a group may be only a fragment of its pathway.

1. 3-deoxy -D-manno-octulosonic -acid 8-phosphate synthase, EC 2.5.1.55
   D-Arabinose 5-phosphate + H2O + Phosphoenolpyruvate → 3-Deoxy-D-manno-octulosonate 8-phosphate + Phosphate  (cytosol)

2. 3-deoxy-manno-octulosonate-8-phosphatase, EC 3.1.3.45
   H2O + 3-Deoxy-D-manno-octulosonate 8-phosphate → 3-Deoxy-D-manno-2-octulosonate + Phosphate  (cytosol)

3. 3-deoxy-manno-octulosonate cytidylyltransferase, EC 2.7.7.38
   CTP + 3-Deoxy-D-manno-2-octulosonate → CMP-3-deoxy-D-manno-octulosonate + Diphosphate  (cytosol)

4. 3-deoxy-D-manno-octulosonic acid transferase, EC 2.4.99.12
   CMP-3-deoxy-D-manno-octulosonate + 2,3,2'3'-Tetrakis(beta-hydroxymyristoyl)-D-glucosaminyl-1,6-beta-D-glucosamine 1,4'-bisphosphate → CMP + H+ + KDO-lipid IV(A)  (cytosol)

5. 3-deoxy-D-manno-octulosonic acid transferase, EC 2.4.99.13
   CMP-3-deoxy-D-manno-octulosonate + KDO-lipid IV(A) → CMP + H+ + KDO(2)-lipid IV(A)  (cytosol)

6. UDP-N-acetylglucosamine acyltransferase, EC 2.3.1.129
   (R)-3-Hydroxytetradecanoyl-[acyl-carrier protein] + UDP-N-acetyl-D-glucosamine ⇌ Acyl carrier protein + UDP-3-O-(3-hydroxytetradecanoyl)-N-acetylglucosamine  (cytosol)

7. UDP-3-O-acetylglucosamine deacetylase, EC 3.5.1.108
   H2O + UDP-3-O-(3-hydroxytetradecanoyl)-N-acetylglucosamine → Acetate + UDP-3-O-(3-hydroxytetradecanoyl)-D-glucosamine  (cytosol)

8. UDP-3-O-(3-hydroxymyristoyl)glucosamine acyltransferase, EC 2.3.1.191
   (R)-3-Hydroxytetradecanoyl-[acyl-carrier protein] + UDP-3-O-(3-hydroxytetradecanoyl)-D-glucosamine → Acyl carrier protein + H+ + UDP-2,3-bis(3-hydroxytetradecanoyl)glucosamine  (cytosol)

9. Lipid A disaccaride synthase, EC 2.4.1.182
   2,3-Bis(3-hydroxytetradecanoyl)-beta-D-glucosaminyl 1-phosphate + UDP-2,3-bis(3-hydroxytetradecanoyl)glucosamine → H+ + Lipid A Disaccharide + UDP  (cytosol)

10. Tetraacyldisaccharide 4'kinase, EC 2.7.1.130
   ATP + Lipid A Disaccharide → ADP + H+ + 2,3,2'3'-Tetrakis(beta-hydroxymyristoyl)-D-glucosaminyl-1,6-beta-D-glucosamine 1,4'-bisphosphate  (cytosol)